Path2Models BMID000000141893: Folate biosynthesis
Organism: Arthrobacter phenanthrenivorans (strain DSM 18606 / JCM 16027 / LMG 23796 / Sphe3)
26 reactions and 29 genes.
The model assigns no subsystems; reactions are grouped by the KEGG pathway of their KEGG reaction, so a group may be only a fragment of its pathway. Arrows are two-way because the pipeline did not curate directions.

1. dihydrofolate:NAD+ oxidoreductase, EC 1.5.1.3
   H(+) + NADH(2-) + folate ⇌ dihydrofolate(2-) + NAD(+)  (intracellular)
   Genes: Asphe3_28610
   KEGG R02235

2. 5,6,7,8-tetrahydrofolate:NAD+ oxidoreductase, EC 1.5.1.3
   H(+) + NADH(2-) + dihydrofolate(2-) ⇌ (6S)-5,6,7,8-tetrahydrofolate + NAD(+)  (intracellular)
   Genes: Asphe3_28610
   KEGG R00936

3. 5,6,7,8-tetrahydrofolate:NAD+ oxidoreductase, EC 1.5.1.3
   2 H(+) + 2 NADH(2-) + folate ⇌ (6S)-5,6,7,8-tetrahydrofolate + 2 NAD(+)  (intracellular)
   Genes: Asphe3_28610
   KEGG R00937

4. 5,6,7,8-tetrahydrofolate:NADP+ oxidoreductase, EC 1.5.1.3
   H(+) + dihydrofolate(2-) + NADPH ⇌ NADP(+) + (6S)-5,6,7,8-tetrahydrofolate  (intracellular)
   Genes: Asphe3_28610 or MetaCyc_GJHZ_987_MONOMER or MetaCyc_GJHZ_1113_MONOMER or MetaCyc_GJHZ_1740_MONOMER or MetaCyc_GJHZ_1741_MONOMER or MetaCyc_GJHZ_1773_MONOMER or MetaCyc_GJHZ_2719_MONOMER or MetaCyc_GJHZ_2871_MONOMER or MetaCyc_GJHZ_2853_MONOMER
   KEGG R00939

5. dihydrofolate:NADP+ oxidoreductase, EC 1.5.1.3
   H(+) + NADPH + folate ⇌ dihydrofolate(2-) + NADP(+)  (intracellular)
   Genes: Asphe3_28610
   KEGG R02236

6. 7,8-dihydropteroate:L-glutamate ligase (ADP-forming), EC 6.3.2.12, 6.3.2.17
   H(+) + dihydrofolate(2-) + ADP + phosphate ⇌ ATP + L-glutamate + 7,8-dihydropteroate  (intracellular)
   Genes: Asphe3_22720 or MetaCyc_GJHZ_2265_MONOMER
   KEGG R02237

7. 2-amino-4-hydroxy-6-hydroxymethyl-7,8-dihydropteridine-diphosphate:4-aminobenzoate 2-amino-4-hydroxydihydropteridine-6-methenyltransferase, EC 2.5.1.15
   2-Amino-4-hydroxy-6-hydroxymethyl-7,8-dihydropteridine diphosphate + 4-aminobenzoate ⇌ diphosphate(3-) + 7,8-dihydropteroate  (intracellular)
   Genes: Asphe3_02910 or MetaCyc_GJHZ_291_MONOMER
   KEGG R03067

8. 2-amino-4-hydroxy-6-hydroxymethyl-7,8-dihydropteridine:4-aminobenzoate 2-amino-4-hydroxydihydropteridine-6-methenyltransferase, EC 2.5.1.15
   H2O + 7,8-dihydropteroate ⇌ 4-aminobenzoate + 2-amino-6-(hydroxymethyl)-7,8-dihydropteridin-4-ol  (intracellular)
   Genes: Asphe3_02910
   KEGG R03066

9. ATP:2-amino-4-hydroxy-6-hydroxymethyl-7,8-dihydropteridine 6'-pyrophosphotransferase, EC 2.7.6.3
   H(+) + 2-Amino-4-hydroxy-6-hydroxymethyl-7,8-dihydropteridine diphosphate + AMP ⇌ ATP + 2-amino-6-(hydroxymethyl)-7,8-dihydropteridin-4-ol  (intracellular)
   Genes: Asphe3_02930 or MetaCyc_GJHZ_293_MONOMER
   KEGG R03503

10. 2-amino-4-hydroxy-6-(D-erythro-1,2,3-trihydroxypropyl)-7,8-dihydropteridine glycolaldehyde-lyase, EC 4.1.2.25
   7,8-dihydroneopterin ⇌ glycolaldehyde + 2-amino-6-(hydroxymethyl)-7,8-dihydropteridin-4-ol  (intracellular)
   Genes: Asphe3_02920 or MetaCyc_GJHZ_292_MONOMER
   KEGG R03504

11. 4-amino-4-deoxychorismate pyruvate-lyase, EC 4.1.3.38
   H(+) + pyruvate + 4-aminobenzoate ⇌ 4-amino-4-deoxychorismate(1-)  (intracellular)
   Genes: Asphe3_36940 or MetaCyc_GJHZ_3682_MONOMER
   KEGG R05553

12. chorismate:L-glutamine aminotransferase, EC 2.6.1.85
   chorismate(2-) + L-glutamine zwitterion ⇌ 4-amino-4-deoxychorismate(1-) + L-glutamate  (intracellular)
   Genes: Asphe3_36830 or MetaCyc_GJHZ_2036_MONOMER or MetaCyc_GJHZ_2969_MONOMER or MetaCyc_GJHZ_3671_MONOMER
   KEGG R01716

13. Tetrahydrofolyl-[Glu](n):L-glutamate gamma-ligase (ADP-forming), EC 6.3.2.17
   Tetrahydrofolyl-[Glu](n) + ATP + L-glutamate ⇌ Tetrahydrofolyl-[Glu](n) + ADP + phosphate  (intracellular)
   Genes: Asphe3_22720
   KEGG R04241

14. Tetrahydrofolate:L-glutamate gamma-ligase (ADP-forming), EC 6.3.2.17
   ATP + (6S)-5,6,7,8-tetrahydrofolate + L-glutamate ⇌ a tetrahydrofolate-glutamate + ADP + phosphate  (intracellular)
   Genes: Asphe3_22720
   KEGG R00942

15. GTP 8,9-lyase (cyclic pyranopterin monophosphate-forming), EC 4.1.99.18
   H2O + GTP ⇌ diphosphate(3-) + cyclic pyranopterin monophosphate hydrate  (intracellular)
   Genes: Asphe3_14250 or Asphe3_14280
   KEGG R09394

16. R09395
   cyclic pyranopterin monophosphate hydrate + 2 a sulfur acceptor ⇌ Molybdopterin  (intracellular)
   Genes: Asphe3_14300
   KEGG R09395

17. R04638, EC 3.6.1.-, 3.6.1.n4
   H2O + 7,8-dihydroneopterin 3'-triphosphate(4-) ⇌ H(+) + diphosphate(3-) + 7,8-dihydroneopterin 3'-phosphate(2-)  (intracellular)
   KEGG R04638

18. R04621, EC 3.6.1.-
   phosphate + 7,8-dihydroneopterin ⇌ 7,8-dihydroneopterin 3'-phosphate(2-) + H2O  (intracellular)
   KEGG R04621

19. 5,6,7,8-tetrahydrofolate:NADP+ oxidoreductase, EC 1.5.1.3
   2 H(+) + 2 NADPH + folate ⇌ 2 NADP(+) + (6S)-5,6,7,8-tetrahydrofolate  (intracellular)
   Genes: Asphe3_28610
   KEGG R00940

20. 7-aminomethyl-7-carbaguanine:NADP+ oxidoreductase, EC 1.7.1.13
   3 H(+) + 7-cyano-7-deazaguanine + 2 NADPH ⇌ 7-ammoniomethyl-7-deazaguanine + 2 NADP(+)  (intracellular)
   KEGG R07605

21. GTP 8,9-hydrolase, EC 3.5.4.16
   H(+) + H2O + GTP ⇌ Formamidopyrimidine nucleoside triphosphate  (intracellular)
   Genes: Asphe3_02900
   KEGG R00428

22. formamidopyrimidine nucleoside triphosphate amidohydrolase, EC 3.5.4.16
   H2O + Formamidopyrimidine nucleoside triphosphate ⇌ 2 H(+) + formate + triaminopyrimidine triphosphate  (intracellular)
   Genes: Asphe3_02900
   KEGG R05046

23. 2,5-Diaminopyrimidine nucleoside triphosphate mutase, EC 3.5.4.16
   H(+) + triaminopyrimidine triphosphate ⇌ 2,5-Diamino-6-(5'-triphosphoryl-3',4'-trihydroxy-2'-oxopentyl)- amino-4-oxopyrimidine  (intracellular)
   Genes: Asphe3_02900
   KEGG R05048

24. 2-Amino-4-hydroxy-6-(erythro-1,2,3-trihydroxypropyl) dihydropteridine triphosphate hydrolase, EC 3.5.4.16
   H(+) + H2O + 7,8-dihydroneopterin 3'-triphosphate(4-) ⇌ 2,5-Diamino-6-(5'-triphosphoryl-3',4'-trihydroxy-2'-oxopentyl)- amino-4-oxopyrimidine  (intracellular)
   Genes: Asphe3_02900
   KEGG R04639

25. 2-amino-4-hydroxy-6-(erythro-1,2,3-trihydroxypropyl) dihydropteridine triphosphate lyase, EC 4.2.3.12
   H(+) + triphosphate(4-) + 6-pyruvoyl-5,6,7,8-tetrahydropterin ⇌ H(+) + 7,8-dihydroneopterin 3'-triphosphate(4-)  (intracellular)
   Genes: MetaCyc_GJHZ_701_MONOMER
   KEGG R04286

26. 2-Amino-4-hydroxy-6-(erythro-1,2,3-trihydroxypropyl) dihydropteridine triphosphate phosphohydrolase (alkaline optimum), EC 3.1.3.1
   3 H2O + 7,8-dihydroneopterin 3'-triphosphate(4-) ⇌ 2 H(+) + 3 phosphate + 7,8-dihydroneopterin  (intracellular)
   Genes: Asphe3_11040
   KEGG R04620